Citrate cycle (TCA cycle) in Bacteroides uniformis CL03T12C37
Subsystem of 997890.6 (emmamglass/PATHGENN), a genome-scale metabolic model of Bacteroides uniformis CL03T12C37. It holds 9 reactions and 14 genes.
The model file names no subsystems; reactions are grouped by the subsystem or pathway that their identifiers have in BiGG, VMH, KEGG or MetaCyc, so a group may be only a fragment of its pathway.
The model names genes by KEGG entries, such as bun:Bun01g_06420. These are probably homologs, not this organism's own genes.

1. Complex_II, EC 1.3.5.1
   Succinate + Q ⇌ Fumarate + QH2  (cytosol)
   Genes: bun:Bun01g_06420 or bun:Bun01g_06440 or bun:Bun01g_06430 or caba:SBC2_75270

2. Fumarate Hydratase, EC 4.2.1.2
   L-Malate ⇌ H2O + Fumarate  (cytosol)
   Genes: bun:Bun01g_14660

3. Pyruvic Carboxylase, EC 6.4.1.1
   ATP + Pyruvate + H2CO3 → ADP + Phosphate + Oxaloacetate + H+  (cytosol)
   Genes: scc:Spico_1310 or cha:CHAB381_1620 or bun:Bun01g_18980 or bun:Bun01g_24530

4. Citrate Synthase, EC 2.3.3.1, 2.3.3.16, 2.3.3.3
   H2O + Acetyl-CoA + Oxaloacetate → Citrate + CoA + H+  (cytosol)
   Genes: bun:Bun01g_37700

5. Aconitate Hydratase, EC 4.2.1.3, 4.2.1.4
   Citrate ⇌ H2O + cis-Aconitate  (cytosol)
   Genes: bun:Bun01g_37720

6. Aconitate Hydratase, Cytoplasmic, Putative / Citrate Hydro-Lyase/Aconitase, Putative, EC 4.2.1.3
   cis-Aconitate + H2O ⇌ Isocitrate  (cytosol)
   Genes: bun:Bun01g_37720

7. Isocitrate:Nadp+ Oxidoreductase, EC 1.1.1.42
   Isocitrate + NADP ⇌ NADPH + H+ + Oxalosuccinate  (cytosol)
   Genes: bun:Bun01g_37710

8. IDH (ambiguous), EC 1.1.1.42, 4.1.1.-
   Oxalosuccinate + H+ → CO2 + 2-Oxoglutarate  (cytosol)
   Genes: bun:Bun01g_37710

9. Malate Dehydrogenase (Nad), EC 1.1.1.299, 1.1.1.37
   NAD + L-Malate ⇌ NADH + Oxaloacetate + H+  (cytosol)
   Genes: bun:Bun01g_02910 or bun:Bun01g_01180

Genes: bun:Bun01g_06420, bun:Bun01g_06440, bun:Bun01g_06430, caba:SBC2_75270, scc:Spico_1310, cha:CHAB381_1620, bun:Bun01g_18980, bun:Bun01g_24530, bun:Bun01g_37700, bun:Bun01g_02910, bun:Bun01g_01180, bun:Bun01g_37710, bun:Bun01g_37720, bun:Bun01g_14660